AGORA2 Bacillus cereus AH1273: Vitamin B12 metabolism
Organism: Bacillus cereus AH1273
10 reactions and 3 genes.

1. Cobinamide adenyltransferase (CBIAT), EC 2.5.1.17
   ATP + Cobinamide + H+ <-> Adenosyl cobinamide + triphosphate(5-)  (cytosol)
   MetaNetX MNXR81868

2. Adenosyl cobinamide kinase (ADOCBIK), EC 2.7.1.156
   Adenosyl cobinamide + ATP -> Adenosyl cobinamide phosphate + ADP + H+  (cytosol)
   MetaNetX MNXR81559

3. Adenosyl cobinamide phosphate guanyltransferase (ACBIPGT), EC 2.7.1.156
   Adenosyl cobinamide phosphate + GTP + H+ -> Adenosine-GDP-cobinamide + Diphosphate  (cytosol)
   MetaNetX MNXR356

4. Adenosylcobalamin 5-phosphate synthase (ADOCBLS), EC 3.1.3.73
   Adenosine-GDP-cobinamide + N1-(alpha-D-ribosyl)-5,6-dimethylbenzimidazole -> Adenosylcobalamin + GMP + H+  (cytosol)
   MetaNetX MNXR81563

5. Oxygen Independent coproporphyrinogen-III oxidase (CPPPGO2), EC 1.3.99.22
   2 S-Adenosyl-L-methionine + Coproporphyrinogen III -> 2 CO2 + 2 5-Deoxyadenosine + 2 L-methionine + Protoporphyrinogen IX  (cytosol)
   Genes: BCERE0030_RS04080
   MetaNetX MNXR1273

6. alpha-ribazole 5-phosphate phosphatase (RZ5PP), EC 3.1.3.-
   N1-(5-Phospho-alpha-D-ribosyl)-5,6-dimethylbenzimidazole + H2O -> phosphate + N1-(alpha-D-ribosyl)-5,6-dimethylbenzimidazole  (cytosol)
   MetaNetX MNXR4671

7. S adenosyl L methionine uroporphyrinogen III C methyltransferase (UPP3MT3)
   S-Adenosyl-L-methionine + Uroporphyrinogen III <-> S-Adenosyl-L-homocysteine + H+ + Precorrin 1  (cytosol)
   Genes: BCERE0030_RS06910 or BCERE0030_RS27070
   MetaNetX MNXR5475

8. S adenosyl L methionine precorrin 1 C methyltransferase (P1CM)
   S-Adenosyl-L-methionine + Precorrin 1 <-> S-Adenosyl-L-homocysteine + dihydrosirohydrochlorin  (cytosol)
   Genes: BCERE0030_RS27070 or BCERE0030_RS06910
   MetaNetX MNXR6043

9. sirohydrochlorin dehydrogenase (NAD) (SHCHD2), EC 1.3.1.76, 2.1.1.107
   dihydrosirohydrochlorin + NAD+ -> H+ + NADH + sirohydrochlorin  (cytosol)
   MetaNetX MNXR69898

10. sirohydrochlorin ferrochelatase (SHCHF), EC 2.1.1.107, 1.3.1.76, 4.99.1.4
   Fe2+ + sirohydrochlorin -> 3 H+ + Siroheme  (cytosol)
   MetaNetX MNXR69900